Nicotinate and nicotinamide metabolism in Bacteroides ovatus
Subsystem of 28116.0 (lanl/friendlyNets), a genome-scale metabolic model of Bacteroides ovatus. It holds 16 reactions and 16 genes.
The model file names no subsystems; reactions are grouped by the subsystem or pathway that their identifiers have in BiGG, VMH, KEGG or MetaCyc, so a group may be only a fragment of its pathway.

1. NAD+ phosphohydrolase (rxn00076_c0), EC 3.6.1.22, 3.6.1.9
   H2O + NAD -> AMP + 2 H+ + Nicotinamide ribonucleotide  (cytosol)
   Genes: QRQ57848.1

2. Nicotinamide ribonucleotide phosphohydrolase (rxn01670_c0), EC 3.1.3.5
   Nicotinamide ribonucleotide + H2O -> N-Ribosylnicotinamide + Phosphate  (cytosol)
   Genes: QRQ55696.1 or QRQ58740.1 or QRQ56651.1 or QRQ58739.1

3. N-Ribosylnicotinamide:orthophosphate ribosyltransferase (rxn01646_c0), EC 2.4.2.1
   Phosphate + N-Ribosylnicotinamide <-> Nicotinamide + H+ + Ribose 1-phosphate  (cytosol)
   Genes: QRQ56126.1 or QRQ58582.1

4. Nicotinate D-ribonucleoside:orthophosphate ribosyltransferase (rxn01647_c0), EC 2.4.2.1
   Phosphate + Nicotinate D-ribonucleoside <-> H+ + Niacin + Ribose 1-phosphate  (cytosol)
   Genes: QRQ56126.1 or QRQ58582.1

5. nicotinic acid mononucleotide pyrophosphorylase (rxn08981_c0), EC 2.4.2.11, 6.3.4.21
   Niacin + H2O + ATP + PRPP -> ADP + Phosphate + PPi + H+ + Nicotinate ribonucleotide  (cytosol)
   Genes: QRQ58121.1

6. Nicotinate D-ribonucleotide phosphohydrolase (rxn02400_c0), EC 3.1.3.5
   Nicotinate ribonucleotide + H2O -> Nicotinate D-ribonucleoside + Phosphate  (cytosol)
   Genes: QRQ57459.1 or QRQ58740.1 or QRQ56651.1 or QRQ58739.1 or QRQ55696.1

7. nicotinate D-ribonucleoside ribohydrolase (rxn39982_c0)
   H2O + Nicotinate D-ribonucleoside -> H+ + D-Ribose + Niacin  (cytosol)

8. Nicotinate D-ribonucleotide:diphosphate phosphoribosyltransferase (rxn01265_c0), EC 2.4.2.11
   PPi + Nicotinate ribonucleotide <-> PRPP + Niacin  (cytosol)
   Genes: QRQ58121.1

9. Nicotinate-nucleotide:pyrophosphate phosphoribosyltransferase (carboxylating) (rxn02402_c0), EC 2.4.2.19
   H+ + PRPP + Quinolinate -> CO2 + PPi + Nicotinate ribonucleotide  (cytosol)
   Genes: QRQ57863.1

10. Nicotinamide-D-ribonucleotide amidohydrolase (rxn01669_c0), EC 3.5.1.42
   H2O + Nicotinamide ribonucleotide <-> NH3 + Nicotinate ribonucleotide  (cytosol)
   Genes: QRQ57013.1

11. ATP:nicotinamide-nucleotide adenylyltransferase (rxn02155_c0), EC 2.7.7.1, 2.7.7.18
   ATP + Nicotinate ribonucleotide <-> Deamido-NAD + PPi  (cytosol)
   Genes: QRQ58144.1

12. deamido-NAD+:ammonia ligase (AMP-forming) (rxn00138_c0), EC 6.3.1.5, 6.3.5.1
   ATP + NH3 + Deamido-NAD -> NAD + PPi + AMP + 2 H+  (cytosol)
   Genes: QRQ56445.1

13. ATP:nicotinamide-nucleotide adenylyltransferase (rxn00105_c0), EC 2.7.7.1, 2.7.7.18
   ATP + Nicotinamide ribonucleotide -> NAD + PPi  (cytosol)
   Genes: QRQ58144.1

14. ATP:NAD+ 2'-phosphotransferase (rxn00077_c0), EC 2.7.1.23
   ATP + NAD -> NADP + ADP + H+  (cytosol)
   Genes: QRQ55460.1

15. L-aspartate:oxygen oxidoreductase (rxn00338_c0), EC 1.4.3.16
   O2 + L-Aspartate -> H2O2 + H+ + Iminoaspartate  (cytosol)
   Genes: QRQ54763.1

16. glycerone phosphate:iminosuccinate alkyltransferase (cyclizing) (rxn02988_c0), EC 2.5.1.72
   Glycerone-phosphate + Iminoaspartate -> Quinolinate + 2 H2O + Phosphate  (cytosol)
   Genes: QRQ54722.1

Genes: QRQ54722.1, QRQ57459.1, QRQ58740.1, QRQ56651.1, QRQ58739.1, QRQ55696.1, QRQ57013.1, QRQ57863.1, QRQ58144.1, QRQ56126.1, QRQ58582.1, QRQ58121.1, QRQ57848.1, QRQ55460.1, QRQ54763.1, QRQ56445.1